Pentose and glucuronate interconversions in Streptococcus sanguinis VMC66
Subsystem of AGORA2 Streptococcus sanguinis VMC66, a genome-scale metabolic model of Streptococcus sanguinis VMC66, version 2.01. It holds 12 reactions and 14 genes.

1. L-arabinitol:NADP oxidoreductase, EC 1.1.1.21
   L-arabinitol + Nicotinamide adenine dinucleotide phosphate ⇌ L-arabinose + proton + Nicotinamide adenine dinucleotide phosphate - reduced  (cytosol)
   Genes: HMPREF9398_RS10725

2. L-arabinose isomerase, EC 5.3.1.4
   L-arabinose ⇌ L-Ribulose  (cytosol)
   Genes: HMPREF9398_RS03060 or WP_002896007.1

3. D ribose aldose ketose isomerase
   D-ribose ⇌ D-ribulose  (cytosol)
   Genes: HMPREF9398_RS02425

4. GDP-L-galactose phosphorylase
   hydrogenphosphate + GDP-L-galactose ⇌ D-galactopyranose 1-phosphate + GDP + proton  (cytosol)
   Genes: WP_002895590.1

5. D-Galactono-1,4-lactone hydroxyacylhydrolase
   gamma-D-Galactonolactone + Water ⇌ D-Galactonate + proton  (cytosol)
   Genes: WP_002894300.1

6. ATP:D-galacturonate 1-phosphotransferase
   ATP + D-Galacturonate ⇌ ADP + D-Galacturonate 1-phosphate  (cytosol)
   Genes: WP_009660533.1

7. glucuronate isomerase (D-glucuronate), EC 5.3.1.12
   D-glucuronate ⇌ D-Fructuronate  (cytosol)
   Genes: WP_002895137.1

8. glucuronate isomerase (D-galacturonate), EC 5.3.1.12
   D-Galacturonate ⇌ D-Tagaturonate  (cytosol)
   Genes: WP_002895137.1

9. ATP:D-ribulose-5-phosphate 1-phosphotransferase, EC 2.7.1.19
   ATP + D-ribulose 5-phosphate(2-) ⇌ ADP + proton + D-Ribulose 1,5-bisphosphate  (cytosol)
   Genes: WP_032914049.1 or HMPREF9398_RS09335

10. L-ribulose-5-phosphate 3-epimerase, EC 5.1.3.22, 5.-.-.-
   L-Ribulose 5-phosphate ⇌ L-Xylulose 5-phosphate  (cytosol)
   Genes: 888825.3.1708_38.peg

11. UDP galactose:undecaprenyl-phosphate galactose phosphotransferase
   Undecaprenyl phosphate + UDP-D-galactose(2-) ⇌ alpha-D-Galactosyl-diphosphoundecaprenol + UMP  (cytosol)
   Genes: HMPREF9398_RS09215

12. xylose isomerase, EC 5.3.1.5
   aldehydo-D-xylose ⇌ D-xylulose  (cytosol)
   Genes: WP_002893989.1 or HMPREF9398_RS09390

Genes: HMPREF9398_RS10725, HMPREF9398_RS03060, WP_002896007.1, HMPREF9398_RS02425, WP_002895590.1, WP_002894300.1, WP_009660533.1, WP_002895137.1, WP_032914049.1, HMPREF9398_RS09335, 888825.3.1708_38.peg, HMPREF9398_RS09215, WP_002893989.1, HMPREF9398_RS09390